Pathway: Fatty acid metabolism - Anseongella ginsenosidimutans
KEGG pathway agd01212
Organism: Anseongella ginsenosidimutans (Prokaryotes > Bacteria > Bacteroidota > Anseongella)
Derived from the reference map by orthology, which does not show that the pathway is active here.
Class: Pathway map

[Fatty acid biosynthesis, elongation (module M00083, complete in this genome)]
(1) Acetyl-[acyl-carrier protein] + Malonyl-[acyl-carrier protein] => Acetoacetyl-[acp]. Acetyl-[acyl-carrier protein] + Malonyl-[acyl-carrier protein] <=> Acetoacetyl-[acp] + CO2 + Acyl-carrier protein (R04355, EC 2.3.1.179). Catalysed by 3-oxoacyl-[acyl-carrier-protein] synthase II: fabF (FRZ59_06600).
(2) Acetoacetyl-[acp] => (3R)-3-Hydroxybutanoyl-[acyl-carrier protein]. (3R)-3-Hydroxybutanoyl-[acyl-carrier protein] + NADP+ <=> Acetoacetyl-[acp] + NADPH + H+ (R04533, EC 1.1.1.100). Catalysed by 3-oxoacyl-[acyl-carrier protein] reductase: FRZ59_10790, FRZ59_15120, fabG (FRZ59_17505).
(3) (3R)-3-Hydroxybutanoyl-[acyl-carrier protein] => But-2-enoyl-[acyl-carrier protein]. (3R)-3-Hydroxybutanoyl-[acyl-carrier protein] <=> But-2-enoyl-[acyl-carrier protein] + H2O (R04428, EC 4.2.1.59). Catalysed by UDP-3-O-[3-hydroxymyristoyl] N-acetylglucosamine deacetylase / 3-hydroxyacyl-[acyl-carrier-protein] dehydratase: FRZ59_03100.
(4) But-2-enoyl-[acyl-carrier protein] => Butyryl-[acp]. Butyryl-[acp] + NAD+ <=> But-2-enoyl-[acyl-carrier protein] + NADH + H+ (R04429, EC 1.3.1.9). Catalysed by enoyl-[acyl-carrier protein] reductase I: FRZ59_17905. Alternatively: Butyryl-[acp] + NADP+ <=> But-2-enoyl-[acyl-carrier protein] + NADPH + H+ (R04430, EC 1.3.1.10). Catalysed by enoyl-[acyl-carrier protein] reductase I: FRZ59_17905.
(5) Butyryl-[acp] + Malonyl-[acyl-carrier protein] => 3-Oxohexanoyl-[acp]. Butyryl-[acp] + Malonyl-[acyl-carrier protein] <=> 3-Oxohexanoyl-[acp] + CO2 + Acyl-carrier protein (R04952, EC 2.3.1.179). Catalysed by 3-oxoacyl-[acyl-carrier-protein] synthase II: fabF.
(6) 3-Oxohexanoyl-[acp] => (3R)-3-Hydroxyhexanoyl-[acyl-carrier protein]. (3R)-3-Hydroxyhexanoyl-[acyl-carrier protein] + NADP+ <=> 3-Oxohexanoyl-[acp] + NADPH + H+ (R04953, EC 1.1.1.100). Catalysed by 3-oxoacyl-[acyl-carrier protein] reductase: FRZ59_10790, FRZ59_15120, fabG.
(7) (3R)-3-Hydroxyhexanoyl-[acyl-carrier protein] => trans-Hex-2-enoyl-[acp]. (3R)-3-Hydroxyhexanoyl-[acyl-carrier protein] <=> trans-Hex-2-enoyl-[acp] + H2O (R04954, EC 4.2.1.59). Catalysed by UDP-3-O-[3-hydroxymyristoyl] N-acetylglucosamine deacetylase / 3-hydroxyacyl-[acyl-carrier-protein] dehydratase: FRZ59_03100.
(8) trans-Hex-2-enoyl-[acp] => Hexanoyl-[acp]. Hexanoyl-[acp] + NAD+ <=> trans-Hex-2-enoyl-[acp] + NADH + H+ (R04955, EC 1.3.1.9). Catalysed by enoyl-[acyl-carrier protein] reductase I: FRZ59_17905. Alternatively: Hexanoyl-[acp] + NADP+ <=> trans-Hex-2-enoyl-[acp] + NADPH + H+ (R04956, EC 1.3.1.10). Catalysed by enoyl-[acyl-carrier protein] reductase I: FRZ59_17905.
(9) Hexanoyl-[acp] + Malonyl-[acyl-carrier protein] => 3-Oxooctanoyl-[acp]. Hexanoyl-[acp] + Malonyl-[acyl-carrier protein] <=> 3-Oxooctanoyl-[acp] + CO2 + Acyl-carrier protein (R04957, EC 2.3.1.179). Catalysed by 3-oxoacyl-[acyl-carrier-protein] synthase II: fabF.
(10) 3-Oxooctanoyl-[acp] => (3R)-3-Hydroxyoctanoyl-[acyl-carrier protein]. (3R)-3-Hydroxyoctanoyl-[acyl-carrier protein] + NADP+ <=> 3-Oxooctanoyl-[acp] + NADPH + H+ (R04536, EC 1.1.1.100). Catalysed by 3-oxoacyl-[acyl-carrier protein] reductase: FRZ59_10790, FRZ59_15120, fabG.
(11) (3R)-3-Hydroxyoctanoyl-[acyl-carrier protein] => trans-Oct-2-enoyl-[acp]. (3R)-3-Hydroxyoctanoyl-[acyl-carrier protein] <=> trans-Oct-2-enoyl-[acp] + H2O (R04537, EC 4.2.1.59). Catalysed by UDP-3-O-[3-hydroxymyristoyl] N-acetylglucosamine deacetylase / 3-hydroxyacyl-[acyl-carrier-protein] dehydratase: FRZ59_03100.
(12) trans-Oct-2-enoyl-[acp] => Octanoyl-[acp]. Octanoyl-[acp] + NAD+ <=> trans-Oct-2-enoyl-[acp] + NADH + H+ (R04958, EC 1.3.1.9). Catalysed by enoyl-[acyl-carrier protein] reductase I: FRZ59_17905. Alternatively: Octanoyl-[acp] + NADP+ <=> trans-Oct-2-enoyl-[acp] + NADPH + H+ (R04959, EC 1.3.1.10). Catalysed by enoyl-[acyl-carrier protein] reductase I: FRZ59_17905.
(13) Octanoyl-[acp] + Malonyl-[acyl-carrier protein] => 3-Oxodecanoyl-[acp]. Octanoyl-[acp] + Malonyl-[acyl-carrier protein] <=> 3-Oxodecanoyl-[acp] + CO2 + Acyl-carrier protein (R04960, EC 2.3.1.179). Catalysed by 3-oxoacyl-[acyl-carrier-protein] synthase II: fabF.
(14) 3-Oxodecanoyl-[acp] => (3R)-3-Hydroxydecanoyl-[acyl-carrier protein]. (3R)-3-Hydroxydecanoyl-[acyl-carrier protein] + NADP+ <=> 3-Oxodecanoyl-[acp] + NADPH (R04534, EC 1.1.1.100). Catalysed by 3-oxoacyl-[acyl-carrier protein] reductase: FRZ59_10790, FRZ59_15120, fabG.
(15) (3R)-3-Hydroxydecanoyl-[acyl-carrier protein] => trans-Dec-2-enoyl-[acp]. (3R)-3-Hydroxydecanoyl-[acyl-carrier protein] <=> trans-Dec-2-enoyl-[acp] + H2O (R04535, EC 4.2.1.59). Catalysed by UDP-3-O-[3-hydroxymyristoyl] N-acetylglucosamine deacetylase / 3-hydroxyacyl-[acyl-carrier-protein] dehydratase: FRZ59_03100.
(16) trans-Dec-2-enoyl-[acp] => Decanoyl-[acp]. Decanoyl-[acp] + NAD+ <=> trans-Dec-2-enoyl-[acp] + NADH + H+ (R04961, EC 1.3.1.9). Catalysed by enoyl-[acyl-carrier protein] reductase I: FRZ59_17905. Alternatively: Decanoyl-[acp] + NADP+ <=> trans-Dec-2-enoyl-[acp] + NADPH + H+ (R04962, EC 1.3.1.10). Catalysed by enoyl-[acyl-carrier protein] reductase I: FRZ59_17905.
(17) Decanoyl-[acp] + Malonyl-[acyl-carrier protein] => 3-Oxododecanoyl-[acp]. Decanoyl-[acp] + Malonyl-[acyl-carrier protein] <=> 3-Oxododecanoyl-[acp] + CO2 + Acyl-carrier protein (R04963, EC 2.3.1.179). Catalysed by 3-oxoacyl-[acyl-carrier-protein] synthase II: fabF.
(18) 3-Oxododecanoyl-[acp] => (3R)-3-Hydroxydodecanoyl-[acyl-carrier protein]. (3R)-3-Hydroxydodecanoyl-[acyl-carrier protein] + NADP+ <=> 3-Oxododecanoyl-[acp] + NADPH + H+ (R04964, EC 1.1.1.100). Catalysed by 3-oxoacyl-[acyl-carrier protein] reductase: FRZ59_10790, FRZ59_15120, fabG.
(19) (3R)-3-Hydroxydodecanoyl-[acyl-carrier protein] => trans-Dodec-2-enoyl-[acp]. (3R)-3-Hydroxydodecanoyl-[acyl-carrier protein] <=> trans-Dodec-2-enoyl-[acp] + H2O (R04965, EC 4.2.1.59). Catalysed by UDP-3-O-[3-hydroxymyristoyl] N-acetylglucosamine deacetylase / 3-hydroxyacyl-[acyl-carrier-protein] dehydratase: FRZ59_03100.
(20) trans-Dodec-2-enoyl-[acp] => Dodecanoyl-[acyl-carrier protein]. Dodecanoyl-[acyl-carrier protein] + NAD+ <=> trans-Dodec-2-enoyl-[acp] + NADH + H+ (R04724, EC 1.3.1.9). Catalysed by enoyl-[acyl-carrier protein] reductase I: FRZ59_17905. Alternatively: Dodecanoyl-[acyl-carrier protein] + NADP+ <=> trans-Dodec-2-enoyl-[acp] + NADPH + H+ (R04725, EC 1.3.1.10). Catalysed by enoyl-[acyl-carrier protein] reductase I: FRZ59_17905.
(21) Dodecanoyl-[acyl-carrier protein] + Malonyl-[acyl-carrier protein] => 3-Oxotetradecanoyl-[acp]. Dodecanoyl-[acyl-carrier protein] + Malonyl-[acyl-carrier protein] <=> 3-Oxotetradecanoyl-[acp] + CO2 + Acyl-carrier protein (R04726, EC 2.3.1.179). Catalysed by 3-oxoacyl-[acyl-carrier-protein] synthase II: fabF.
(22) 3-Oxotetradecanoyl-[acp] => (3R)-3-Hydroxytetradecanoyl-[acyl-carrier protein]. (3R)-3-Hydroxytetradecanoyl-[acyl-carrier protein] + NADP+ <=> 3-Oxotetradecanoyl-[acp] + NADPH + H+ (R04566, EC 1.1.1.100). Catalysed by 3-oxoacyl-[acyl-carrier protein] reductase: FRZ59_10790, FRZ59_15120, fabG.
(23) (3R)-3-Hydroxytetradecanoyl-[acyl-carrier protein] => trans-Tetradec-2-enoyl-[acp]. (3R)-3-Hydroxytetradecanoyl-[acyl-carrier protein] <=> trans-Tetradec-2-enoyl-[acp] + H2O (R04568, EC 4.2.1.59). Catalysed by UDP-3-O-[3-hydroxymyristoyl] N-acetylglucosamine deacetylase / 3-hydroxyacyl-[acyl-carrier-protein] dehydratase: FRZ59_03100.
(24) trans-Tetradec-2-enoyl-[acp] => Tetradecanoyl-[acp]. Tetradecanoyl-[acp] + NAD+ <=> trans-Tetradec-2-enoyl-[acp] + NADH + H+ (R04966, EC 1.3.1.9). Catalysed by enoyl-[acyl-carrier protein] reductase I: FRZ59_17905. Alternatively: Tetradecanoyl-[acp] + NADP+ <=> trans-Tetradec-2-enoyl-[acp] + NADPH + H+ (R04967, EC 1.3.1.10). Catalysed by enoyl-[acyl-carrier protein] reductase I: FRZ59_17905.
(25) Tetradecanoyl-[acp] + Malonyl-[acyl-carrier protein] => 3-Oxohexadecanoyl-[acp]. Tetradecanoyl-[acp] + Malonyl-[acyl-carrier protein] <=> 3-Oxohexadecanoyl-[acp] + CO2 + Acyl-carrier protein (R04968, EC 2.3.1.179). Catalysed by 3-oxoacyl-[acyl-carrier-protein] synthase II: fabF.
(26) 3-Oxohexadecanoyl-[acp] => (3R)-3-Hydroxypalmitoyl-[acyl-carrier protein]. (3R)-3-Hydroxypalmitoyl-[acyl-carrier protein] + NADP+ <=> 3-Oxohexadecanoyl-[acp] + NADPH + H+ (R04543, EC 1.1.1.100). Catalysed by 3-oxoacyl-[acyl-carrier protein] reductase: FRZ59_10790, FRZ59_15120, fabG.
(27) (3R)-3-Hydroxypalmitoyl-[acyl-carrier protein] => trans-Hexadec-2-enoyl-[acp]. (3R)-3-Hydroxypalmitoyl-[acyl-carrier protein] <=> trans-Hexadec-2-enoyl-[acp] + H2O (R04544, EC 4.2.1.59). Catalysed by UDP-3-O-[3-hydroxymyristoyl] N-acetylglucosamine deacetylase / 3-hydroxyacyl-[acyl-carrier-protein] dehydratase: FRZ59_03100.
(28) trans-Hexadec-2-enoyl-[acp] => Hexadecanoyl-[acp]. Hexadecanoyl-[acp] + NAD+ <=> trans-Hexadec-2-enoyl-[acp] + NADH + H+ (R04969, EC 1.3.1.9). Catalysed by enoyl-[acyl-carrier protein] reductase I: FRZ59_17905. Alternatively: Hexadecanoyl-[acp] + NADP+ <=> trans-Hexadec-2-enoyl-[acp] + NADPH + H+ (R04970, EC 1.3.1.10). Catalysed by enoyl-[acyl-carrier protein] reductase I: FRZ59_17905.

[Fatty acid biosynthesis, initiation (module M00082, partly present)]
(1) Acetyl-CoA => Malonyl-CoA. ATP + Acetyl-CoA + HCO3- <=> ADP + Orthophosphate + Malonyl-CoA (R00742, EC 6.4.1.2). Catalysed by acetyl-CoA carboxylase, biotin carboxylase subunit: accC (FRZ59_07375); acetyl-CoA carboxylase carboxyl transferase subunit alpha: FRZ59_09115; acetyl-CoA carboxylase carboxyl transferase subunit beta: FRZ59_13145; acetyl-CoA carboxylase biotin carboxyl carrier protein: accB (FRZ59_07380).
(2) Malonyl-CoA => Malonyl-[acyl-carrier protein]. Reaction R01626. No gene is listed for this step.
(3) From the substrate of step 1: Acetyl-CoA => Acetyl-[acyl-carrier protein]. Reaction R01624. No gene is listed for this step.
(4) Acetyl-[acyl-carrier protein] + Malonyl-[acyl-carrier protein] => Acetoacetyl-[acp]. Reaction R04355 (fabF), as in step 1 of module M00083.
Alternative to steps 3-4: Acetyl-CoA + Malonyl-[acyl-carrier protein] => Acetoacetyl-[acp]. Acetyl-CoA + Malonyl-[acyl-carrier protein] <=> Acetoacetyl-[acp] + CoA + CO2 (R10707, EC 2.3.1.180). Catalysed by 3-oxoacyl-[acyl-carrier-protein] synthase III: FRZ59_07385.

[Further reactions]
3-Oxopalmitoyl-CoA <=> Tetradecanoyl-CoA + Acetyl-CoA. Tetradecanoyl-CoA + Acetyl-CoA <=> CoA + 3-Oxopalmitoyl-CoA (R03991, EC 2.3.1.16). Catalysed by acetyl-CoA acyltransferase: FRZ59_07870.
3-Oxotetradecanoyl-CoA <=> Lauroyl-CoA + Acetyl-CoA. Lauroyl-CoA + Acetyl-CoA <=> CoA + 3-Oxotetradecanoyl-CoA (R03858, EC 2.3.1.16). Catalysed by acetyl-CoA acyltransferase: FRZ59_07870.
3-Oxododecanoyl-CoA <=> Decanoyl-CoA + Acetyl-CoA. Decanoyl-CoA + Acetyl-CoA <=> CoA + 3-Oxododecanoyl-CoA (R04742, EC 2.3.1.16). Catalysed by acetyl-CoA acyltransferase: FRZ59_07870.
3-Oxodecanoyl-CoA <=> Octanoyl-CoA + Acetyl-CoA. Octanoyl-CoA + Acetyl-CoA <=> CoA + 3-Oxodecanoyl-CoA (R03778, EC 2.3.1.16). Catalysed by acetyl-CoA acyltransferase: FRZ59_07870.
3-Oxooctanoyl-CoA <=> Hexanoyl-CoA + Acetyl-CoA. Hexanoyl-CoA + Acetyl-CoA <=> CoA + 3-Oxooctanoyl-CoA (R04747, EC 2.3.1.16). Catalysed by acetyl-CoA acyltransferase: FRZ59_07870.
3-Oxohexanoyl-CoA <=> Butanoyl-CoA + Acetyl-CoA. Acetyl-CoA + Butanoyl-CoA <=> CoA + 3-Oxohexanoyl-CoA (R01177, EC 2.3.1.16, 2.3.1.9). Catalysed by acetyl-CoA C-acetyltransferase: FRZ59_12020; acetyl-CoA acyltransferase: FRZ59_07870.
Acetoacetyl-CoA <=> Acetyl-CoA. 2 Acetyl-CoA <=> CoA + Acetoacetyl-CoA (R00238, EC 2.3.1.16, 2.3.1.9). Catalysed by acetyl-CoA C-acetyltransferase: FRZ59_12020; acetyl-CoA acyltransferase: FRZ59_07870.
Hexadecanoic acid => Palmitoyl-CoA. ATP + Hexadecanoic acid + CoA <=> AMP + Palmitoyl-CoA + Diphosphate (R01280, EC 6.2.1.3). Catalysed by long-chain-fatty-acid---CoA ligase: FRZ59_07855, FRZ59_10340.
Hexadecanoyl-[acp] => 3-Oxostearoyl-[acp]. Hexadecanoyl-[acp] + Malonyl-[acyl-carrier protein] <=> 3-Oxostearoyl-[acp] + Acyl-carrier protein + CO2 (R07762, EC 2.3.1.179). Catalysed by 3-oxoacyl-[acyl-carrier-protein] synthase II: fabF.
3-Oxostearoyl-[acp] => (3R)-3-Hydroxyoctadecanoyl-[acyl-carrier protein]. 3-Oxostearoyl-[acp] + NADPH + H+ <=> (3R)-3-Hydroxyoctadecanoyl-[acyl-carrier protein] + NADP+ (R07763, EC 1.1.1.100). Catalysed by 3-oxoacyl-[acyl-carrier protein] reductase: FRZ59_10790, FRZ59_15120, fabG.
(2E)-Octadecenoyl-[acp] => Octadecanoyl-[acyl-carrier protein]. (2E)-Octadecenoyl-[acp] + NADH + H+ <=> Octadecanoyl-[acyl-carrier protein] + NAD+ (R07765, EC 1.3.1.9). Catalysed by enoyl-[acyl-carrier protein] reductase I: FRZ59_17905.
Links Stearoyl-CoA and Oleoyl-CoA. Stearoyl-CoA + 2 Ferrocytochrome b5 + Oxygen + 2 H+ <=> Oleoyl-CoA + 2 Ferricytochrome b5 + 2 H2O (R02222, EC 1.14.19.1). Catalysed by stearoyl-CoA desaturase (Delta-9 desaturase): FRZ59_04165.

[Modules complete in this genome]
beta-Oxidation, acyl-CoA synthesis (M00086)
Fatty acid biosynthesis, elongation (M00083)
